AGORA2 Salmonella enterica subsp enterica serovar Agona str 24 H 04: Ubiquinone and other terpenoid-quinone biosynthesis
Organism: Salmonella enterica subsp enterica serovar Agona str 24 H 04
24 reactions and 18 genes.

1. oxidoreductase (2OMMBOX), EC 1.14.13.-
   2-Octaprenyl-3-methyl-6-methoxy-1,4-benzoquinone + NADPH + O2 => H2O + NADP+ + 2-Octaprenyl-3-methyl-5-hydroxy-6-methoxy-1,4-benzoquinone  (cytosol)
   Genes: 1265660.3.492_16.peg

2. 3-demethylubiquinone-9 3-o-methyltransferase (DMQMT2), EC 2.1.1.64
   S-Adenosyl-L-methionine + 2-Octaprenyl-3-methyl-5-hydroxy-6-methoxy-1,4-benzoquinone <=> S-Adenosyl-L-homocysteine + Ubiquinone-8  (cytosol)
   Genes: 1265660.3.1828_11.peg or 1265660.3.1828_11.peg or 1265660.3.2378_11.peg or 1265660.3.2378_11.peg

3. S-adenosylmethione:2-demthylmenaquinone methyltransferase (menaquinone 8) (AMMQT8r)
   2-Demethylmenaquinone 8 + S-Adenosyl-L-methionine <=> S-Adenosyl-L-homocysteine + H+ + Menaquinone 8  (cytosol)
   Genes: 1265660.3.4061.peg

4. S-adenosylmethione:2-demthylmenaquinole methyltransferase (menaquinone 8) (AMMQLT8), EC 2.1.1.163
   2-Demethylmenaquinol 8 + S-Adenosyl-L-methionine => S-Adenosyl-L-homocysteine + H+ + Menaquinol 8  (cytosol)

5. Chorismate pyruvate lyase (CHRPL), EC 4.1.3.40
   chorismate => 4-hydroxybenzoate + Pyruvate  (cytosol)
   Genes: 1265660.3.2162_1.peg

6. Hydroxybenzoate octaprenyltransferase (HBZOPT), EC 2.5.1.39
   4-hydroxybenzoate + all-trans-Octaprenyl diphosphate => 3-Octaprenyl-4-hydroxybenzoate + Diphosphate  (cytosol)
   Genes: 1265660.3.2161_4.peg

7. Octaprenyl-hydroxybenzoate decarboxylase (OPHBDC), EC 4.1.1.-
   3-Octaprenyl-4-hydroxybenzoate + H+ => 2-Octaprenylphenol + CO2  (cytosol)
   Genes: 1265660.3.4069_6.peg

8. R04987 (NOPHMO), EC 1.14.13.-
   2-Octaprenylphenol + H+ + NADPH + O2 => 2-Octaprenyl-6-hydroxyphenol + H2O + NADP+  (cytosol)
   Genes: 1265660.3.263.peg

9. 2-octaprenyl-6-hydroxyphenol methylase (OHPHM), EC 2.1.1.222, 2.1.1.64
   2-Octaprenyl-6-hydroxyphenol + S-Adenosyl-L-methionine => 2-Octaprenyl-6-methoxyphenol + S-Adenosyl-L-homocysteine + H+  (cytosol)
   Genes: 1265660.3.1828_11.peg or 1265660.3.1828_11.peg or 1265660.3.2378_11.peg or 1265660.3.2378_11.peg

10. 2-octaprenyl-6-methoxyphenol hydroxylase (2OMPHH), EC 1.14.13.-
   2-Octaprenyl-6-methoxyphenol + O2 => 2-Octaprenyl-6-methoxy-1,4-benzoquinone + H2O  (cytosol)
   Genes: 1265660.3.266.peg

11. 2-octaprenyl-6-methoxyphenol hydroxylase (anaerobic) (OMPHHX3), EC 1.14.13.-
   2-Octaprenyl-6-methoxyphenol + 2 ATP + 3 H2O + NAD+ => 2-Octaprenyl-6-methoxy-1,4-benzoquinol + 2 ADP + 3 H+ + NADH + 2 phosphate  (cytosol)

12. 2-Octaprenyl-6-methoxy-benzoquinol methylase (OMBZLM), EC 2.1.1.201
   2-Octaprenyl-6-methoxy-1,4-benzoquinol + S-Adenosyl-L-methionine => 2-Octaprenyl-3-methyl-6-methoxy- 1,4-benzoquinol + S-Adenosyl-L-homocysteine + H+  (cytosol)

13. 2-Octaprenyl-3-methyl-6-methoxy-1,4-benzoquinol hydroxylase (anaerobic) (OMMBLHX3), EC 1.14.13.-
   2-Octaprenyl-3-methyl-6-methoxy- 1,4-benzoquinol + 2 ATP + 3 H2O + NAD+ => 2-Octaprenyl-3-methyl-5-hydroxy-6-methoxy-1,4-benzoquinol + 2 ADP + 3 H+ + NADH + 2 phosphate  (cytosol)

14. 3-Dimethylubiquinonol 3-methyltransferase (DMQMT), EC 2.1.1.64
   2-Octaprenyl-3-methyl-5-hydroxy-6-methoxy-1,4-benzoquinol + S-Adenosyl-L-methionine => S-Adenosyl-L-homocysteine + H+ + Ubiquinol-8  (cytosol)

15. 2-Octaprenylphenol hydroxylase (anaerobic) (OPHHX3)
   2-Octaprenylphenol + 2 ATP + 3 H2O + NAD+ => 2-Octaprenyl-6-hydroxyphenol + 2 ADP + 3 H+ + NADH + 2 phosphate  (cytosol)

16. isochorismate synthase (ICHORS), EC 5.4.99.6
   chorismate <=> Isochorismate  (cytosol)
   Genes: 1265660.3.1794.peg

17. 2-succinyl-5-enolpyruvyl-6-hydroxy-3-cyclohexene-1-carboxylic-acid synthase (SEPHCHS), EC 2.2.1.9
   2-Oxoglutarate + H+ + Isochorismate => 2-Succinyl-5-enolpyruvyl-6-hydroxy-3-cyclohexene-1-carboxylate + CO2  (cytosol)
   Genes: 1265660.3.1795.peg

18. 2-succinyl-6-hydroxy-2,4-cyclohexadiene-1-carboxylate synthase (SHCHCS3), EC 4.2.99.20
   2-Succinyl-5-enolpyruvyl-6-hydroxy-3-cyclohexene-1-carboxylate => 2-Succinyl-6-hydroxy-2,4-cyclohexadiene-1-carboxylate + Pyruvate  (cytosol)
   Genes: 1265660.3.1796.peg

19. O-succinylbenzoate-CoA synthase (SUCBZS), EC 4.2.1.-
   2-Succinyl-6-hydroxy-2,4-cyclohexadiene-1-carboxylate => H2O + o-Succinylbenzoate  (cytosol)
   Genes: 1265660.3.1798.peg

20. o-succinylbenzoate-CoA ligase (SUCBZL), EC 6.2.1.26
   ATP + CoA + o-Succinylbenzoate => AMP + Diphosphate + O-Succinylbenzoyl-CoA  (cytosol)
   Genes: 1265660.3.1799.peg

21. 1,4-dihydroxy-2-naphthoyl-CoA synthase (DHNAS)
   H+ + O-Succinylbenzoyl-CoA => 1,4-Dihydroxy-2-naphthoyl-CoA + H2O  (cytosol)
   Genes: SA24_RS15245

22. 1,4-dihydroxy-2-naphthoyl-CoA hydrolase (NCOAH)
   1,4-Dihydroxy-2-naphthoyl-CoA + H2O => CoA + 1,4-Dihydroxy-2-naphthoate + H+  (cytosol)
   Genes: 1265660.3.881.peg

23. 1,4-dihydroxy-2-naphthoate octaprenyltransferase (DHNAOT)
   1,4-Dihydroxy-2-naphthoate + all-trans-Octaprenyl diphosphate => 2-Demethylmenaquinone 8 + CO2 + H+ + Diphosphate  (cytosol)
   Genes: 1265660.3.3749.peg

24. naphthoate synthase (NPHS), EC 4.1.3.36
   O-Succinylbenzoyl-CoA => CoA + 1,4-Dihydroxy-2-naphthoate  (cytosol)
   Genes: 1265660.3.1797.peg

Genes: 1265660.3.492_16.peg, 1265660.3.266.peg, 1265660.3.4061.peg, 1265660.3.2162_1.peg, 1265660.3.3749.peg, SA24_RS15245, 1265660.3.1828_11.peg, 1265660.3.2378_11.peg, 1265660.3.2161_4.peg, 1265660.3.1794.peg, 1265660.3.881.peg, 1265660.3.263.peg, 1265660.3.1797.peg, 1265660.3.4069_6.peg, 1265660.3.1795.peg, 1265660.3.1796.peg, 1265660.3.1799.peg, 1265660.3.1798.peg